Pathway: Nitrogen cycle - Niveispirillum cyanobacteriorum
KEGG pathway ncb01310
Organism: Niveispirillum cyanobacteriorum (Prokaryotes > Bacteria > Alphaproteobacteria > Niveispirillum)
The steps and any description are KEGG's general ones. This genome's genes are matched to them by orthology.
Class: Pathway map

This map is essentially the same as map00910 Nitrogen metabolism, but an emphasis here is how chemical compounds are transformed as a biogeochemical cycle and how different microorganisms are involved in specific transformation processes represented by KEGG module M numbers. They include: nitrogen fixation of converting atmospheric nitrogen to ammonia by diazotrophs, such as Rhizobium and Klebsiella, nitrification or oxidation of ammonia to nitrite and nitrate by denitrifying bacteria, such as Nitrosospira, denitrification or reduction of nitrate ultimately to molecular nitrogen by denitrifying bacteria, such as Pseudomonas, dissimilatory nitrate reduction from nitrate to ammonia by many bacteria including Enterobacteria, and annamox or anaerobic ammonium oxidation for conversion of nitrite and ammonium ion directly to molecular nitrogen by certain Planctomycetota. In the nitrogen cycle, eukaryotes are involved only in the energy-consuming assimilatory nitrate reduction. More details of organism groups responsible for each transformation step can be viewed from Taxonomy mapping.

Assimilatory nitrate reduction, nitrate => ammonia (module M00531, complete in this genome):
Step 1: Nitrate => Nitrite. Nitrite + Acceptor + H2O <=> Nitrate + Reduced acceptor (R00798, EC 1.7.99.-). Catalysed by assimilatory nitrate reductase catalytic subunit: C0V82_25155; nitrate reductase (cytochrome): C0V82_22560, C0V82_25690; nitrate reductase (cytochrome), electron transfer subunit: C0V82_22555, C0V82_25695.
Step 2: Nitrite => Ammonia. Ammonia + 3 NAD+ + 2 H2O <=> Nitrite + 3 NADH + 3 H+ (R00787, EC 1.7.1.4). Catalysed by nitrite reductase [NAD(P)H] small subunit: nirD (C0V82_25160); nitrite reductase [NAD(P)H] large subunit: C0V82_25165. Alternatively: Ammonia + 3 NADP+ + 2 H2O <=> Nitrite + 3 NADPH + 3 H+ (R00789, EC 1.7.1.4). Catalysed by nitrite reductase [NAD(P)H] small subunit: nirD; nitrite reductase [NAD(P)H] large subunit: C0V82_25165.

Further reactions:
* Nitrate => Nitrite. 2 Ferrocytochrome + Nitrate <=> 2 Ferricytochrome + Nitrite + H2O (R03071, EC 1.9.6.1). Catalysed by nitrate reductase (cytochrome): C0V82_22560, C0V82_25690.

Modules complete in this genome:
* Assimilatory nitrate reduction, nitrate => ammonia (M00531)
